PEP-dependent transporter in an organism or community that the file does not name
Subsystem of P1_H7 (Mvgnu/glyclact), a genome-scale metabolic model of an organism or community that the file does not name. It holds 3 reactions and 7 genes.
The model file names no subsystems; reactions are grouped by the subsystem or pathway that their identifiers have in BiGG, VMH, KEGG or MetaCyc, so a group may be only a fragment of its pathway.

1. CELLBpts_2
   Cellobiose [extracellular space] + 2 H+ [cytosol] + Phosphoenolpyruvate [cytosol] -> Cellobiose 6 phosphate C12H21O14P [cytosol] + Pyruvate [cytosol]
   Genes: HAJMIJPP_01913 or HAJMIJPP_03260 or (HAJMIJPP_01043 and HAJMIJPP_01914) or (HAJMIJPP_01043 and HAJMIJPP_02668)

2. GLCADpts
   Alpha D-glucose [extracellular space] + Phosphoenolpyruvate [cytosol] -> Alpha-D-glucose 6 phosphate [cytosol] + Pyruvate [cytosol]
   Genes: HAJMIJPP_02048 or HAJMIJPP_03719

3. UACCpts
   H2O [cytosol] + Phosphoenolpyruvate [cytosol] + UDP-N-acetyl-3-O-(1-carboxyvinyl)-D-glucosamine [extracellular space] -> 3 H+ [cytosol] + Phosphate [cytosol] + Pyruvate [cytosol] + UDP-N-acetyl-3-O-(1-carboxyvinyl)-D-glucosamine [cytosol]